One subsystem of 43770.575 (emmamglass/Bacterial_Pathogens_GENRE_Database), a genome-scale metabolic model of Corynebacterium striatum: 86 reactions and 118 genes.
The model file names no subsystems; reactions are grouped by the subsystem or pathway that their identifiers have in BiGG, VMH, KEGG or MetaCyc, so a group may be only a fragment of its pathway.
Gene identifiers with a prefix, such as csp:WM42_1680, appear to be sequence matches in KEGG and can belong to other species.

- PPi + APS => ATP + Sulfate in the cytosol. Sulfate Adenylyltransferase (EC 2.7.7.4), encoded by csp:WM42_1680 or aol:S58_11700 or bbt:BBta_6984 or pcay:FRD00_13355 or mgy:MGMSRv2__0471 or azz:DEW08_13305 or car:cauri_2333 or alus:STSP2_01044 or xau:Xaut_1400 or rpe:RPE_1761.
- ATP => cAMP + PPi + H+ in the cytosol. Adenylate Cyclase, Nucleus (EC 4.6.1.1), encoded by same:SAMCFNEI73_pA0217 or fre:Franean1_6440 or bof:FQV39_14950 or ter:Tery_3412 or cstr:CBE89_12575 or emx:FKV68_21460 or arp:NIES39_E02730 or aba:Acid345_2395 or lfs:HFV01_24045 or fri:FraEuI1c_6737.
- GTP => cGMP + PPi + H+ in the cytosol. Guanylate Cyclase, Nucleus (EC 4.6.1.1, 4.6.1.2), encoded by same:SAMCFNEI73_pA0217 or fre:Franean1_6440 or bof:FQV39_14950 or ter:Tery_3412 or cstr:CBE89_12575 or emx:FKV68_21460 or arp:NIES39_E02730 or aba:Acid345_2395 or lfs:HFV01_24045 or fri:FraEuI1c_6737.
- PPi => dATP in the cytosol. Deoxyadenosine 5'-Triphosphate:Dna Deoxynucleotidyltransferase (Dna-Directed) (EC 2.7.7.7), encoded by cstr:CBE89_12570 or cstr:CBE89_01115 or cstr:CBE89_05205 or sti:Sthe_0940 or cstr:CBE89_07840 or saf:SULAZ_1171 or cstr:CBE89_04115 or cstr:CBE89_12900 or cstr:CBE89_05255 or pgv:SL003B_2510 or cau:Caur_1621 or bba:Bd0384 or cstr:CBE89_12875 or cstr:CBE89_06720 or sphd:HY78_02190 or mesp:C1M53_11155 or cjk:jk0693 or aper:A0U91_08715 or hoh:Hoch_0904 or gms:SOIL9_52040 or cstr:CBE89_08005 or cua:CU7111_0024 or gen:GM3709_1375.
- ATP + dADP <=> ADP + dATP in the cytosol. Dadp Phosphotransferase (EC 2.7.4.6), encoded by cstr:CBE89_03990.
- Phosphoenolpyruvate + H+ + dADP <=> Pyruvate + dATP in the cytosol. dATP:pyruvate 2-O-phosphotransferase (EC 2.7.1.40), encoded by cstr:CBE89_05355.
- GDP + Phosphoenolpyruvate + H+ <=> Pyruvate + GTP in the cytosol. GTP:pyruvate 2-O-phosphotransferase (EC 2.7.1.40), encoded by cstr:CBE89_05355.
- Phosphoenolpyruvate + H+ + dGDP <=> Pyruvate + dGTP in the cytosol. dATP:pyruvate O2-phosphotransferase (EC 2.7.1.40), encoded by cstr:CBE89_05355.
- ATP + dGDP <=> ADP + dGTP in the cytosol. Dgdp Phosphotransferase (EC 2.7.4.6), encoded by cstr:CBE89_03990.
- H2O + dGTP <=> Deoxyguanosine + Triphosphate + H+ in the cytosol. dGTP triphosphohydrolase (EC 3.1.5.1), encoded by cstr:CBE89_04420.
- H2O + dGTP => PPi + 2 H+ + dGMP in the cytosol. 2'-Deoxyguanosine 5'-triphosphate diphosphohydrolase (EC 3.6.1.-, 3.6.1.19), encoded by cstr:CBE89_09050 or cst:CLOST_0588 or cstr:CBE89_03420.
- dGMP + ATP + H+ <=> dGDP + ADP in the cytosol. Dgmp Phosphotransferase (EC 2.7.4.12, 2.7.4.8), encoded by pvn:A7sIIA15_03470 or cstr:CBE89_07600.
- GDP + trdrd <=> H2O + dGDP + trdox in the cytosol. 2'-Deoxyguanosine 5'-diphosphate:oxidized-thioredoxin (EC 1.17.4.1), encoded by cstr:CBE89_03890 or cstr:CBE89_03895 or cstr:CBE89_03350 or pml:ATP_00187 or cstr:CBE89_03340 or pzi:CWO85_01355 or mkr:MKOR_38700.
- ADP + trdrd <=> dADP + H2O + trdox in the cytosol. 2'-Deoxyadenosine 5'-diphosphate:oxidized-thioredoxin (EC 1.17.4.1), encoded by cstr:CBE89_03890 or cstr:CBE89_03895 or cstr:CBE89_03350 or pml:ATP_00187 or cstr:CBE89_03340 or pzi:CWO85_01355 or mkr:MKOR_38700.
- ATP + H+ + dAMP <=> ADP + dADP in the cytosol. Atp:Damp Phosphotransferase (EC 2.7.4.11, 2.7.4.3), encoded by cstr:CBE89_11520.
- H2O + dGMP => Phosphate + Deoxyguanosine in the cytosol. 2'-Deoxyguanosine 5'-monophosphate phosphohydrolase (EC 3.1.3.5), encoded by mlv:CVS47_03012 or ibu:IB211_02953c or tum:CBW65_15155 or bana:BARAN1_0251.
- PPi => dGTP in the cytosol. Deoxyguanosine 5'-Triphosphate:Dna Deoxynucleotidyltransferase (Dna-Directed) (EC 2.7.7.7), encoded by cstr:CBE89_12570 or cstr:CBE89_01115 or cstr:CBE89_05205 or sti:Sthe_0940 or cstr:CBE89_07840 or saf:SULAZ_1171 or cstr:CBE89_04115 or cstr:CBE89_12900 or cstr:CBE89_05255 or pgv:SL003B_2510 or cau:Caur_1621 or bba:Bd0384 or cstr:CBE89_12875 or cstr:CBE89_06720 or sphd:HY78_02190 or mesp:C1M53_11155 or cjk:jk0693 or aper:A0U91_08715 or hoh:Hoch_0904 or gms:SOIL9_52040 or cstr:CBE89_08005 or cua:CU7111_0024 or gen:GM3709_1375.
- ATP + APS <=> ADP + 3-phosphoadenylylsulfate + H+ in the cytosol. Adenylylsulfate Kinase (EC 2.7.1.25), encoded by aol:S58_11700 or bbt:BBta_6984 or pcay:FRD00_13355 or mgy:MGMSRv2__0471 or azz:DEW08_13305 or alus:STSP2_01044 or xau:Xaut_1400 or rpe:RPE_1761.
- H2O + AMP <=> alpha-D-Ribose 5-phosphate + Adenine in the cytosol. Amp Phosphoribohydrolase (EC 3.2.2.4), encoded by sgl:SG1951 or cmin:NCTC10288_02476.
- Adenosine + H2O <=> Adenine + beta-D-Ribofuranose in the cytosol. N-Ribosyladenine Ribohydrolase (EC 3.2.2.1, 3.2.2.7), encoded by csp:WM42_0747 or csp:WM42_0128 or cef:CE1482 or csp:WM42_2428.
- PRPP + Adenine => PPi + AMP + H+ in the cytosol. ADENPRIBOSYLTRAN-RXN (EC 2.4.2.7, 2.4.2.8), encoded by syf:Synpcc7942_2454 or cstr:CBE89_06515 or cstr:CBE89_02720.
- H2O + H+ + Adenine <=> NH3 + HYXN in the cytosol. Adenine aminohydrolase (EC 3.5.4.2), encoded by acin:CBP34_04590.
- Inosine + H2O <=> HYXN + beta-D-Ribofuranose in the cytosol. Inosinase (EC 3.2.2.1, 3.2.2.2), encoded by csp:WM42_0747 or csp:WM42_0128 or cef:CE1482 or csp:WM42_2428.
- PRPP + HYXN => PPi + H+ + IMP in the cytosol. Hypoxanthine Phosphoribosyltransferase (EC 2.4.2.8), encoded by cstr:CBE89_02720.
- IMP + GTP + L-Aspartate => Adenylosuccinate + Phosphate + GDP + 2 H+ in the cytosol. ADENYLOSUCCINATE-SYNTHASE-RXN (EC 6.3.4.4), encoded by cstr:CBE89_02485.
- Adenylosuccinate <=> AMP + Fumarate in the cytosol. 6-N-(1,2-dicarboxyethyl)AMP AMP-lyase (EC 4.3.2.2), encoded by cstr:CBE89_03030.
- SAICAR <=> Fumarate + AICAR in the cytosol. 6-N-(1,2-Dicarboxyethyl)Amp Amp-Lyase (EC 4.3.2.2), encoded by cstr:CBE89_03030.
- 10-Formyltetrahydrofolate + AICAR <=> FAICAR + Tetrahydrofolate in the cytosol. 10-Formyltetrahydrofolate:5'-phosphoribosyl-5-amino-4- (EC 2.1.2.3), encoded by cstr:CBE89_09465.
- 10-Formyltetrahydrofolate + GAR <=> H+ + Tetrahydrofolate + N-Formyl-GAR in the cytosol. Phosphoribosylglycinamide Formyltransferase (EC 2.1.2.2), encoded by cstr:CBE89_02490 or cstr:CBE89_09470.
- H2O + ATP + L-Glutamine + N-Formyl-GAR => ADP + Phosphate + L-Glutamate + H+ + 5'-Phosphoribosylformylglycinamidine in the cytosol. Phosphoribosylformylglycinamidine Synthase (EC 6.3.5.3), encoded by cstr:CBE89_03050.
- 5'-Phosphoribosylformylglycinamidine + ATP <=> AIR + ADP + Phosphate + H+ in the cytosol. Phosphoribosylformylglycinamidine Cyclo-Ligase (EC 6.3.3.1), encoded by cstr:CBE89_03100.
- ATP + H2CO3 + AIR => 5-phosphoribosyl-5-carboxyaminoimidazole + ADP + Phosphate + 2 H+ in the cytosol. 5-Amino-1-(5-Phospho-D-Ribosyl)Imidazole:Carbon-Dioxide Ligase (Adp-Forming) (EC 6.3.4.18), encoded by cstr:CBE89_10685.
- FAICAR => H2O + IMP in the cytosol. IMP 1,2-hydrolase (decyclizing) (EC 2.1.2.3, 3.5.4.10), encoded by cstr:CBE89_09465.
- H2O + IMP <=> Phosphate + Inosine in the cytosol. 5'-AMP nucleotidase (EC 3.1.3.5, 3.1.3.99), encoded by mlv:CVS47_03012 or ibu:IB211_02953c or tum:CBW65_15155 or bana:BARAN1_0251.
- H2O + H+ + Adenosine <=> NH3 + Inosine in the cytosol. Adenosine Deaminase (EC 3.5.4.4), encoded by cstr:CBE89_10915.
- H2O + NAD + IMP <=> NADH + H+ + XMP in the cytosol. IMP dehydrogenase (EC 1.1.1.205), encoded by cstr:CBE89_11310 or csp:WM42_0886.
- XMP + ATP + NH3 => PPi + AMP + 3 H+ + GMP in the cytosol. Gmp Synthetase (EC 6.3.4.1, 6.3.5.2), encoded by csp:WM42_0885.
- GMP + ATP + H+ <=> GDP + ADP in the cytosol. Guanylate Kinase (EC 2.7.4.8), encoded by pvn:A7sIIA15_03470 or cstr:CBE89_07600.
- H2O + GMP <=> Phosphate + Guanosine in the cytosol. 5'-AMP nucleotidase (EC 3.1.3.5), encoded by mlv:CVS47_03012 or ibu:IB211_02953c or tum:CBW65_15155 or bana:BARAN1_0251.
- Guanosine + H2O <=> Guanine + beta-D-Ribofuranose in the cytosol. Guanosine ribohydrolase (EC 3.2.2.1), encoded by csp:WM42_0747 or csp:WM42_0128 or cef:CE1482 or csp:WM42_2428.
- Guanine + H2O + H+ => XAN + NH3 in the cytosol. Guanine Deaminase (EC 3.5.4.3), encoded by rru:Rru_A0650.
- Xanthosine + H2O <=> D-Ribose + XAN in the cytosol. RXN0-363 (EC 3.2.2.1, 3.2.2.8), encoded by csp:WM42_0747 or csp:WM42_0128 or cef:CE1482 or csp:WM42_2428.
- PRPP + XAN => PPi + H+ + XMP in the cytosol. Xmp:Pyrophosphate Phosphoribosyltransferase (EC 2.4.2.22, 2.4.2.8), encoded by cstr:CBE89_02720 or abu:Abu_0867.
- H2O + ATP + L-Glutamine + XMP => PPi + AMP + L-Glutamate + 3 H+ + GMP in the cytosol. GMP synthase (EC 6.3.5.2), encoded by csp:WM42_0885.
- H2O + XMP => Phosphate + Xanthosine in the cytosol. Xanthosine 5'-Phosphate Phosphohydrolase (EC 3.1.3.5), encoded by mlv:CVS47_03012 or ibu:IB211_02953c or tum:CBW65_15155 or bana:BARAN1_0251.
- XAN + Ribose 1-phosphate => Phosphate + Xanthosine in the cytosol. Xanthosine:Orthophosphate Ribosyltransferase (EC 2.4.2.-, 2.4.2.1), encoded by csp:WM42_2193.
- PRPP + Guanine => PPi + H+ + GMP in the cytosol. Diphosphate 5-Phospho-Alpha-D-Ribosyltransferase (EC 2.4.2.22, 2.4.2.7, 2.4.2.8), encoded by syf:Synpcc7942_2454 or cstr:CBE89_06515 or cstr:CBE89_02720 or abu:Abu_0867.
- deoxyribose-1-phosphate + Guanine => Phosphate + Deoxyguanosine in the cytosol. Deoxyguanosine:orthophosphate ribosyltransferase (EC 2.4.2.1, 2.4.2.4), encoded by csp:WM42_2193.
- Guanine + Ribose 1-phosphate => Phosphate + Guanosine in the cytosol. Purine Nucleoside Phosphorylase (EC 2.4.2.1, 2.4.2.15), encoded by csp:WM42_2193.
- HYXN + Ribose 1-phosphate => Phosphate + Inosine in the cytosol. Inosine:Phosphate Alpha-D-Ribosyltransferase (EC 2.4.2.1, 2.4.2.15), encoded by csp:WM42_2193.
- HYXN + deoxyribose-1-phosphate => Phosphate + Deoxyinosine in the cytosol. Deoxyinosine:orthophosphate ribosyltransferase (EC 2.4.2.1, 2.4.2.4), encoded by csp:WM42_2193.
- H2O + H+ + Deoxyadenosine <=> Deoxyinosine + NH3 in the cytosol. Deoxyadenosine Aminohydrolase (EC 3.5.4.4), encoded by cstr:CBE89_10915.
- Phosphate + Adenosine <=> Adenine + Ribose 1-phosphate in the cytosol. Purine Nucleoside Phosphorylase (EC 2.4.2.1), encoded by csp:WM42_2193.
- Adenine + deoxyribose-1-phosphate => Phosphate + Deoxyadenosine in the cytosol. Deoxyadenosine:orthophosphate ribosyltransferase (EC 2.4.2.1), encoded by csp:WM42_2193.
- H2O + ATP => ADP + Phosphate + H+ in the cytosol. 3.6.4.9-RXN (EC 3.6.1.15, 3.6.1.3, 3.6.1.5), encoded by phar:NCTC13077_00022 or psl:Psta_3528 or mana:MAMMFC1_02834 or cstr:CBE89_01820 or gps:C427_1952 or aaxa:NCTC10138_00241 or cstr:CBE89_00790.
- Phosphate => GDP in the cytosol. Polyribonucleotide:Phosphate Guanylyltransferase (EC 2.7.7.8), encoded by cstr:CBE89_05820 or wba:UR17_C0001G0217.
- Phosphate => ADP in the cytosol. Polyribonucleotide:Phosphate Adenylyltransferase (EC 2.7.7.8), encoded by cstr:CBE89_05820 or wba:UR17_C0001G0217.
- ATP + IDP <=> ADP + ITP in the cytosol. ATP:IDP phosphotransferase (EC 2.7.4.6), encoded by cstr:CBE89_03990.
- H2O + ITP => PPi + 2 H+ + IMP in the cytosol. Inosine 5'-triphosphate pyrophosphohydrolase (EC 3.6.1.-, 3.6.1.19, 3.6.1.8), encoded by cstr:CBE89_09050 or cst:CLOST_0588 or cstr:CBE89_03420.
- =>. ATP:ADP phosphatransferase, encoded by cstr:CBE89_03990. Closed in the default model.
- ATP + GDP <=> ADP + GTP in the cytosol. Gdp Phosphotransferase (EC 2.7.4.6), encoded by cstr:CBE89_03990.
- dIDP + ATP <=> dITP + ADP in the cytosol. Atp:Didp Phosphotransferase (EC 2.7.4.6), encoded by cstr:CBE89_03990.
- H2O + dITP => dIMP + PPi + 2 H+ in the cytosol. 2'-Deoxyinosine-5'-triphosphate pyrophosphohydrolase (EC 3.6.1.-, 3.6.1.19), encoded by cstr:CBE89_09050 or cst:CLOST_0588 or cstr:CBE89_03420.
- ATP + APS => AppppA + Sulfate + H+ in the cytosol. APS:ATP adenylyltransferase (EC 2.7.7.53), encoded by cstr:CBE89_06435 or bcv:Bcav_1499.
- H2O + AppppA <=> ATP + AMP + H+ in the cytosol. P1,P4-Bis(5'-Adenosyl)-Tetraphosphate Adenylohydrolase (EC 3.6.1.17, 3.6.1.61), encoded by tth:TT_C1859 or rch:RUM_04020.
- ATP + ADP => Phosphate + H+ + AppppA in the cytosol. ADP:ATP adenylyltransferase (EC 2.7.7.53), encoded by cstr:CBE89_06435 or bcv:Bcav_1499.
- PPi => ATP in the cytosol. AMP polynucleotidylexotransferase (EC 2.7.7.19, 2.7.7.48, 2.7.7.6), encoded by cstr:CBE89_07595 or cstr:CBE89_11770 or cstr:CBE89_11775 or csp:WM42_0921.
- PPi => GTP in the cytosol. Gtp:Rna Guanylyltransferase (Dna-Directed) (EC 2.7.7.48, 2.7.7.6), encoded by cstr:CBE89_07595 or cstr:CBE89_11770 or cstr:CBE89_11775 or csp:WM42_0921.
- ATP + GTP <=> Guanosine 5'-triphosphate,3'-diphosphate + AMP + 2 H+ in the cytosol. Gtp Diphosphokinase (EC 2.7.6.5), encoded by csci:HDCHBGLK_00256 or arm:ART_2273 or cstr:CBE89_06520.
- H2O + Guanosine 5'-triphosphate,3'-diphosphate => Phosphate + H+ + Guanosine 3',5'-bis(diphosphate) in the cytosol. Guanosine-5'-Triphosphate,3'-Diphosphate Pyrophosphatase (EC 3.6.1.11, 3.6.1.40), encoded by cstr:CBE89_09020 or cstr:CBE89_12110 or crd:CRES_1615.
- Guanosine 3',5'-bis(diphosphate) + H2O => PPi + GDP in the cytosol. Guanosine-3',5'-bis(diphosphate) 3'-pyrophosphohydrolase (EC 3.1.7.2), encoded by csci:HDCHBGLK_00256 or cstr:CBE89_06520.
- 5-Amino-4-imidazolecarboxyamide + PRPP => AICAR + PPi + H+ in the cytosol. 1-(5'-Phosphoribosyl)-5-Amino-4-Imidazolecarboxamide:Pyrophosphate Phosphoribosyltransferase (EC 2.4.2.7), encoded by syf:Synpcc7942_2454 or cstr:CBE89_06515.
- H2O + GTP => PPi + 2 H+ + GMP in the cytosol. GTP diphosphohydrolase (diphosphate-forming) (EC 3.6.1.19, 3.6.1.8), encoded by cstr:CBE89_09050 or cst:CLOST_0588 or cstr:CBE89_03420.
- H2O + AMP => Phosphate + Adenosine in the cytosol. 5'-Nucleotidase (EC 3.1.3.5), encoded by mlv:CVS47_03012 or ibu:IB211_02953c or tum:CBW65_15155 or bana:BARAN1_0251.
- dAMP + H2O => Deoxyadenosine + Phosphate in the cytosol. 2'-Deoxyadenosine 5'-monophosphate phosphohydrolase (EC 3.1.3.5), encoded by mlv:CVS47_03012 or ibu:IB211_02953c or tum:CBW65_15155 or bana:BARAN1_0251.
- ADP + 2 H+ + Carbamoylphosphate => ATP + CO2 + NH3 in the cytosol. ATP:carbamate phosphotransferase (EC 2.7.2.2), encoded by csp:WM42_2631.
- ADPribose + H2O => AMP + 2 H+ + ribose-5-phosphate in the cytosol. Adp-Ribose Pyrophosphatase (EC 3.6.1.-, 3.6.1.13, 3.6.1.21), encoded by thp:BG95_06250.
- H2O + L-Glutamine + PRPP => PPi + L-Glutamate + H+ + 5-Phosphoribosylamine in the cytosol. Glutamine Ribosylpyrophosphate 5-Phosphate Amidotransferase (EC 2.4.2.14), encoded by cstr:CBE89_03095.
- 5-Phosphoribosylamine + ATP + Glycine => ADP + Phosphate + H+ + GAR in the cytosol. Phosphoribosylglycinamide Synthetase (EC 6.3.4.13), encoded by cstr:CBE89_03025.
- XppppX + H2O => H+ + XMP + XTP in the cytosol. P1,P4-Bis(5'-nucleosyl)-tetraphosphate nucleotidohydrolase (EC 3.6.1.17), encoded by tth:TT_C1859 or rch:RUM_04020.
- XTP + H2O => PPi + 2 H+ + XMP in the cytosol. XTP pyrophosphohydrolase (EC 3.6.1.-, 3.6.1.19, 3.6.1.66), encoded by cstr:CBE89_09050 or cst:CLOST_0588 or cstr:CBE89_03420.
- GppppG + H2O => GTP + H+ + GMP in the cytosol. Bis(5'-Nucleosyl)-Tetraphosphatase (Asymmetrical) (EC 3.6.1.17), encoded by tth:TT_C1859 or rch:RUM_04020.
- ATP + AMP + H+ <=> 2 ADP in the cytosol. Adenylokinase (EC 2.7.4.3), encoded by cstr:CBE89_11520.
- 5'-Phosphoribosyl-4-carboxy-5-aminoimidazole => H+ + 5-phosphoribosyl-5-carboxyaminoimidazole in the cytosol. 5-carboxyamino-1-(5-phospho-D-ribosyl)imidazole carboxymutase (EC 5.4.99.18), encoded by cstr:CBE89_10680.
- Urate + NADH + O2 + H+ => 5-Hydroxyisourate + H2O + NAD in the cytosol. Urate,Nadh:Oxygen Oxidoreductase (5-Hydroxyisourate Forming) (EC 1.14.13.113), encoded by kgy:EHF36_08190.
- ATP + L-Aspartate + 5'-Phosphoribosyl-4-carboxy-5-aminoimidazole => SAICAR + ADP + Phosphate + 2 H+ in the cytosol. Phosphoribosylaminoimidazole-Succinocarboxamide Synthetase (EC 6.3.2.6), encoded by cstr:CBE89_03035.

Genes: csp:WM42_1680, aol:S58_11700, bbt:BBta_6984, pcay:FRD00_13355, mgy:MGMSRv2__0471, azz:DEW08_13305, car:cauri_2333, alus:STSP2_01044, xau:Xaut_1400, rpe:RPE_1761, same:SAMCFNEI73_pA0217, fre:Franean1_6440, bof:FQV39_14950, ter:Tery_3412, cstr:CBE89_12575, emx:FKV68_21460, arp:NIES39_E02730, aba:Acid345_2395, lfs:HFV01_24045, fri:FraEuI1c_6737, cstr:CBE89_12570, cstr:CBE89_01115, cstr:CBE89_05205, sti:Sthe_0940, cstr:CBE89_07840, saf:SULAZ_1171, cstr:CBE89_04115, cstr:CBE89_12900, cstr:CBE89_05255, pgv:SL003B_2510, cau:Caur_1621, bba:Bd0384, cstr:CBE89_12875, cstr:CBE89_06720, sphd:HY78_02190, mesp:C1M53_11155, cjk:jk0693, aper:A0U91_08715, hoh:Hoch_0904, gms:SOIL9_52040, cstr:CBE89_08005, cua:CU7111_0024, gen:GM3709_1375, rru:Rru_A0650, pvn:A7sIIA15_03470, cstr:CBE89_07600, csp:WM42_0747, csp:WM42_0128, cef:CE1482, csp:WM42_2428, cstr:CBE89_03890, cstr:CBE89_03895, cstr:CBE89_03350, pml:ATP_00187, cstr:CBE89_03340, pzi:CWO85_01355, mkr:MKOR_38700, sgl:SG1951, cmin:NCTC10288_02476, phar:NCTC13077_00022, psl:Psta_3528, mana:MAMMFC1_02834, cstr:CBE89_01820, gps:C427_1952, aaxa:NCTC10138_00241, cstr:CBE89_00790, cstr:CBE89_05820, wba:UR17_C0001G0217, cstr:CBE89_03990, cstr:CBE89_06435, bcv:Bcav_1499, cstr:CBE89_07595, cstr:CBE89_11770, cstr:CBE89_11775, csp:WM42_0921, cstr:CBE89_03100, cstr:CBE89_02490, cstr:CBE89_09470, csci:HDCHBGLK_00256, cstr:CBE89_06520, arm:ART_2273, syf:Synpcc7942_2454, cstr:CBE89_06515, cstr:CBE89_02720, abu:Abu_0867, cstr:CBE89_03050, cstr:CBE89_04420, csp:WM42_0885, acin:CBP34_04590, cstr:CBE89_09020, cstr:CBE89_12110, crd:CRES_1615, cstr:CBE89_02485, cstr:CBE89_03025, cstr:CBE89_09050, cst:CLOST_0588, cstr:CBE89_03420, mlv:CVS47_03012, ibu:IB211_02953c, tum:CBW65_15155, bana:BARAN1_0251, csp:WM42_2631, thp:BG95_06250, cstr:CBE89_10685, cstr:CBE89_03095, cstr:CBE89_10915, tth:TT_C1859, rch:RUM_04020, cstr:CBE89_11520, cstr:CBE89_10680, cstr:CBE89_05355, cstr:CBE89_09465, kgy:EHF36_08190, csp:WM42_2193, cstr:CBE89_03035, cstr:CBE89_11310, csp:WM42_0886, cstr:CBE89_03030

Subsystem: Purine metabolism